A KEGG organism pathway
Organism: Psychromicrobium lacuslunae (Prokaryotes > Bacteria > Actinomycetota > Psychromicrobium)
Projected from a reference pathway through KEGG orthologs, so not all of it need apply to this organism.

Reaction sequence 1:
1. beta-D-Glucose 6-phosphate => D-Glucono-1,5-lactone 6-phosphate. beta-D-Glucose 6-phosphate + NADP+ <=> D-Glucono-1,5-lactone 6-phosphate + NADPH + H+ (R02736, EC 1.1.1.363, 1.1.1.49). Catalysed by glucose-6-phosphate 1-dehydrogenase: UM93_03930, UM93_06295. Alternatively: beta-D-Glucose 6-phosphate + NAD+ <=> D-Glucono-1,5-lactone 6-phosphate + NADH + H+ (R10907, EC 1.1.1.363). Catalysed by glucose-6-phosphate 1-dehydrogenase: UM93_03930, UM93_06295.
2. D-Glucono-1,5-lactone 6-phosphate => 6-Phospho-D-gluconate. D-Glucono-1,5-lactone 6-phosphate + H2O <=> 6-Phospho-D-gluconate (R02035, EC 3.1.1.31). Catalysed by 6-phosphogluconolactonase: UM93_03920.
3. 6-Phospho-D-gluconate => D-Ribulose 5-phosphate. 6-Phospho-D-gluconate + NADP+ <=> D-Ribulose 5-phosphate + CO2 + NADPH + H+ (R01528, EC 1.1.1.44). Catalysed by 6-phosphogluconate dehydrogenase: UM93_06085, UM93_13505. Alternatively: 6-Phospho-D-gluconate + NAD+ <=> D-Ribulose 5-phosphate + CO2 + NADH + H+ (R10221, EC 1.1.1.343). Catalysed by 6-phosphogluconate dehydrogenase: UM93_06085, UM93_13505.
4. D-Ribulose 5-phosphate <=> D-Xylulose 5-phosphate (R01529, EC 5.1.3.1). Catalysed by ribulose-phosphate 3-epimerase: UM93_03495.
5. From the product of step 3: D-Ribulose 5-phosphate <=> D-Ribose 5-phosphate. D-Ribose 5-phosphate <=> D-Ribulose 5-phosphate (R01056, EC 5.3.1.6). Catalysed by ribose 5-phosphate isomerase B: UM93_05795.
6. D-Ribose 5-phosphate + D-Xylulose 5-phosphate <=> Sedoheptulose 7-phosphate + D-Glyceraldehyde 3-phosphate. Sedoheptulose 7-phosphate + D-Glyceraldehyde 3-phosphate <=> D-Ribose 5-phosphate + D-Xylulose 5-phosphate (R01641, EC 2.2.1.1). Catalysed by transketolase: UM93_03945.
7. Sedoheptulose 7-phosphate + D-Glyceraldehyde 3-phosphate <=> D-Erythrose 4-phosphate + D-Fructose 6-phosphate (R08575, EC 2.2.1.2). Catalysed by transaldolase: UM93_03940.
8. D-Erythrose 4-phosphate + D-Xylulose 5-phosphate <=> D-Fructose 6-phosphate + D-Glyceraldehyde 3-phosphate. D-Fructose 6-phosphate + D-Glyceraldehyde 3-phosphate <=> D-Erythrose 4-phosphate + D-Xylulose 5-phosphate (R01067, EC 2.2.1.1). Catalysed by transketolase: UM93_03945.
9. D-Fructose 6-phosphate <=> alpha-D-Glucose 6-phosphate. alpha-D-Glucose 6-phosphate <=> D-Fructose 6-phosphate (R13199, EC 5.3.1.9). Catalysed by glucose-6-phosphate isomerase: UM93_03935.
10. alpha-D-Glucose 6-phosphate <=> beta-D-Glucose 6-phosphate (R02739, EC 5.3.1.9). Catalysed by glucose-6-phosphate isomerase: UM93_03935.

Reaction sequence 2:
1. alpha-D-Glucose => alpha-D-Glucose 6-phosphate. ATP + alpha-D-Glucose <=> ADP + alpha-D-Glucose 6-phosphate (R01786, EC 2.7.1.2). Catalysed by glucokinase: UM93_02760. Alternatively: Polyphosphate + alpha-D-Glucose <=> Polyphosphate + alpha-D-Glucose 6-phosphate (R02189, EC 2.7.1.63). Catalysed by polyphosphate glucokinase: UM93_02950.
2. alpha-D-Glucose 6-phosphate <=> D-Fructose 6-phosphate. Reaction R13199 (UM93_03935), as in step 9 of reaction sequence 1.
3. D-Fructose 6-phosphate => D-Fructose 1,6-bisphosphate. ATP + D-Fructose 6-phosphate <=> ADP + D-Fructose 1,6-bisphosphate (R00756, EC 2.7.1.11). Catalysed by ATP-dependent phosphofructokinase / diphosphate-dependent phosphofructokinase: UM93_10005.
4. D-Fructose 1,6-bisphosphate <=> Glycerone phosphate + D-Glyceraldehyde 3-phosphate (R01068, EC 4.1.2.13). Catalysed by fructose-bisphosphate aldolase, class II: UM93_07990, UM93_15390.
5. Glycerone phosphate <=> D-Glyceraldehyde 3-phosphate. D-Glyceraldehyde 3-phosphate <=> Glycerone phosphate (R01015, EC 5.3.1.1). Catalysed by triosephosphate isomerase (TIM): UM93_03905.
6. D-Glyceraldehyde 3-phosphate <=> 3-Phospho-D-glyceroyl phosphate. D-Glyceraldehyde 3-phosphate + Orthophosphate + NAD+ <=> 3-Phospho-D-glyceroyl phosphate + NADH + H+ (R01061, EC 1.2.1.12). Catalysed by glyceraldehyde 3-phosphate dehydrogenase (phosphorylating): UM93_03840, UM93_06045.
7. 3-Phospho-D-glyceroyl phosphate <=> 3-Phospho-D-glycerate. ATP + 3-Phospho-D-glycerate <=> ADP + 3-Phospho-D-glyceroyl phosphate (R01512, EC 2.7.2.3). Catalysed by phosphoglycerate kinase: pgk (UM93_03845).
8. 3-Phospho-D-glycerate <=> 2-Phospho-D-glycerate. 2-Phospho-D-glycerate <=> 3-Phospho-D-glycerate (R01518, EC 5.4.2.11). Catalysed by 2,3-bisphosphoglycerate-dependent phosphoglycerate mutase: UM93_15950; 2,3-bisphosphoglycerate-dependent phosphoglycerate mutase: UM93_13360.
9. 2-Phospho-D-glycerate <=> Phosphoenolpyruvate. 2-Phospho-D-glycerate <=> Phosphoenolpyruvate + H2O (R00658, EC 4.2.1.11). Catalysed by enolase 1/2/3: eno (UM93_00375).
10. Phosphoenolpyruvate => Pyruvate. ATP + Pyruvate <=> ADP + Phosphoenolpyruvate (R00200, EC 2.7.1.40). Catalysed by pyruvate kinase: UM93_03600.

Reaction sequence 3:
1. Acetyl-CoA + Oxaloacetate <=> Citrate. Citrate + CoA <=> Acetyl-CoA + H2O + Oxaloacetate (R00351, EC 2.3.3.1, 2.3.3.5). Catalysed by citrate synthase: UM93_08680, UM93_12965, UM93_12970; 2-methylcitrate synthase: UM93_02340.
2. Citrate => Isocitrate. Citrate <=> cis-Aconitate + H2O (R01325, EC 4.2.1.3). Catalysed by aconitate hydratase: acnA (UM93_03325). Then: Isocitrate <=> cis-Aconitate + H2O (R01900, EC 4.2.1.3). Catalysed by aconitate hydratase: acnA. Alternatively: Citrate <=> Isocitrate (R01324, EC 4.2.1.3). Catalysed by aconitate hydratase: acnA.
3. Isocitrate => 2-Oxoglutarate. Isocitrate + NADP+ <=> Oxalosuccinate + NADPH + H+ (R01899, EC 1.1.1.42). Catalysed by isocitrate dehydrogenase: UM93_16755. Then: Oxalosuccinate <=> 2-Oxoglutarate + CO2 (R00268, EC 1.1.1.42). Catalysed by isocitrate dehydrogenase: UM93_16755. Alternatively: Isocitrate + NADP+ <=> 2-Oxoglutarate + CO2 + NADPH + H+ (R00267, EC 1.1.1.42). Catalysed by isocitrate dehydrogenase: UM93_16755.
4. 2-Oxoglutarate + Enzyme N6-(lipoyl)lysine => [Dihydrolipoyllysine-residue succinyltransferase] S-succinyldihydrolipoyllysine. 2-Oxoglutarate + Thiamin diphosphate <=> 3-Carboxy-1-hydroxypropyl-ThPP + CO2 (R00621, EC 1.2.4.2). Catalysed by multifunctional 2-oxoglutarate metabolism enzyme: kgd (UM93_07350). Then: 3-Carboxy-1-hydroxypropyl-ThPP + Enzyme N6-(lipoyl)lysine <=> [Dihydrolipoyllysine-residue succinyltransferase] S-succinyldihydrolipoyllysine + Thiamin diphosphate (R03316, EC 1.2.4.2). Catalysed by multifunctional 2-oxoglutarate metabolism enzyme: kgd. Alternatively: 2-Oxoglutarate + Enzyme N6-(lipoyl)lysine <=> [Dihydrolipoyllysine-residue succinyltransferase] S-succinyldihydrolipoyllysine + CO2 (R01700, EC 1.2.4.2). Catalysed by multifunctional 2-oxoglutarate metabolism enzyme: kgd.
5. [Dihydrolipoyllysine-residue succinyltransferase] S-succinyldihydrolipoyllysine => Succinyl-CoA + Enzyme N6-(dihydrolipoyl)lysine. Succinyl-CoA + Enzyme N6-(dihydrolipoyl)lysine <=> CoA + [Dihydrolipoyllysine-residue succinyltransferase] S-succinyldihydrolipoyllysine (R02570, EC 2.3.1.61). Catalysed by multifunctional 2-oxoglutarate metabolism enzyme: kgd.
6. Enzyme N6-(dihydrolipoyl)lysine => Enzyme N6-(lipoyl)lysine. Enzyme N6-(dihydrolipoyl)lysine + NAD+ <=> Enzyme N6-(lipoyl)lysine + NADH + H+ (R07618, EC 1.8.1.4). Catalysed by dihydrolipoyl dehydrogenase: UM93_03085.
7. Succinyl-CoA <=> Succinate. ATP + Succinate + CoA <=> ADP + Orthophosphate + Succinyl-CoA (R00405, EC 6.2.1.5). Catalysed by succinyl-CoA synthetase alpha subunit: UM93_16485; succinyl-CoA synthetase beta subunit: UM93_16480.
8. Succinate <=> Fumarate. Quinone + Succinate <=> Hydroquinone + Fumarate (R02164, EC 1.3.5.1). Catalysed by succinate dehydrogenase flavoprotein subunit: UM93_00265, UM93_06100; succinate dehydrogenase iron-sulfur subunit: UM93_00260; succinate dehydrogenase cytochrome b subunit: UM93_00275; succinate dehydrogenase membrane anchor subunit: UM93_00270.
9. Fumarate <=> (S)-Malate. (S)-Malate <=> Fumarate + H2O (R01082, EC 4.2.1.2). Catalysed by fumarate hydratase, class II: aspA (UM93_00510).
10. (S)-Malate => Oxaloacetate. (S)-Malate + NAD+ <=> Oxaloacetate + NADH + H+ (R00342, EC 1.1.1.37). Catalysed by malate dehydrogenase: UM93_01555. Alternatively: (S)-Malate + Quinone <=> Oxaloacetate + Hydroquinone (R00361, EC 1.1.5.4). Catalysed by malate dehydrogenase (quinone): UM93_06635.

Reaction sequence 4 (genes listed for only part of it):
1. Oxaloacetate + Propanoyl-CoA <=> 2-Methylcitrate. 2-Methylcitrate + CoA <=> Propanoyl-CoA + Oxaloacetate + H2O (R00931, EC 2.3.3.5). Catalysed by 2-methylcitrate synthase: UM93_02340.
2. 2-Methylcitrate => 2-Methyl-trans-aconitate. Reaction R11263. No gene is listed for this step.
3. 2-Methyl-trans-aconitate => (Z)-But-2-ene-1,2,3-tricarboxylate. Reaction R11264. No gene is listed for this step.
  Alternative to steps 2-3: 2-Methylcitrate => (Z)-But-2-ene-1,2,3-tricarboxylate. 2-Methylcitrate <=> (Z)-But-2-ene-1,2,3-tricarboxylate + H2O (R04424, EC 4.2.1.79). Catalysed by 2-methylcitrate dehydratase: UM93_02350.
4. (Z)-But-2-ene-1,2,3-tricarboxylate <=> (2S,3R)-3-Hydroxybutane-1,2,3-tricarboxylate. (2S,3R)-3-Hydroxybutane-1,2,3-tricarboxylate <=> (Z)-But-2-ene-1,2,3-tricarboxylate + H2O (R04425, EC 4.2.1.99). Catalysed by aconitate hydratase A / 2-methylisocitrate dehydratase: acnA.
5. (2S,3R)-3-Hydroxybutane-1,2,3-tricarboxylate <=> Succinate. (2S,3R)-3-Hydroxybutane-1,2,3-tricarboxylate <=> Pyruvate + Succinate (R00409, EC 4.1.3.30). Catalysed by isocitrate/methylisocitrate lyase: UM93_15780; methylisocitrate lyase: UM93_02345.
6. Succinate <=> Fumarate. Reaction R02164 (UM93_00265, UM93_06100, UM93_00260, UM93_00275, UM93_00270), as in step 8 of reaction sequence 3.
7. Fumarate <=> (S)-Malate. Reaction R01082 (aspA), as in step 9 of reaction sequence 3.
8. (S)-Malate => Oxaloacetate. Reaction R00342 (UM93_01555), as in step 10 of reaction sequence 3. Alternatively: Reaction R00361 (UM93_06635), as in step 10 of reaction sequence 3.

Reaction sequence 5:
1. Acetyl-CoA + Oxaloacetate <=> Citrate. Reaction R00351 (UM93_08680, UM93_12965, UM93_12970, UM93_02340), as in step 1 of reaction sequence 3.
2. Citrate => cis-Aconitate. Reaction R01325 (acnA), as in step 2 of reaction sequence 3.
3. cis-Aconitate => Isocitrate. Reaction R01900 (acnA), as in step 2 of reaction sequence 3.
4. Isocitrate => Glyoxylate. Isocitrate <=> Succinate + Glyoxylate (R00479, EC 4.1.3.1). Catalysed by isocitrate/methylisocitrate lyase: UM93_15780.
5. Acetyl-CoA + Glyoxylate <=> (S)-Malate. (S)-Malate + CoA <=> Acetyl-CoA + H2O + Glyoxylate (R00472, EC 2.3.3.9). Catalysed by malate synthase: UM93_15775.
6. (S)-Malate <=> Oxaloacetate. Reaction R00342 (UM93_01555), as in step 10 of reaction sequence 3.

Reaction sequence 6:
1. L-Serine => O-Acetyl-L-serine. L-Serine + Acetyl-CoA <=> O-Acetyl-L-serine + CoA (R00586, EC 2.3.1.30). Catalysed by serine O-acetyltransferase: UM93_06080.
2. O-Acetyl-L-serine + Hydrogen sulfide => L-Cysteine. O-Acetyl-L-serine + Hydrogen sulfide <=> L-Cysteine + Acetate (R00897, EC 2.5.1.47). Catalysed by cysteine synthase: UM93_06075, UM93_07300.

Reaction sequence 7:
1. Acetyl-CoA <=> Acetyl phosphate. Acetyl-CoA + Orthophosphate <=> CoA + Acetyl phosphate (R00230, EC 2.3.1.8). Catalysed by phosphate acetyltransferase: UM93_10925.
2. Acetyl phosphate <=> Acetate. ATP + Acetate <=> ADP + Acetyl phosphate (R00315, EC 2.7.2.1). Catalysed by acetate kinase: UM93_10920.

Reaction sequence 8 (genes listed for only part of it):
1. CO2 + D-Ribulose 1,5-bisphosphate => 3-Phospho-D-glycerate. Reaction R00024. No gene is listed for this step.
2. 3-Phospho-D-glycerate <=> 3-Phospho-D-glyceroyl phosphate. Reaction R01512 (pgk), as in step 7 of reaction sequence 2.
3. 3-Phospho-D-glyceroyl phosphate <=> D-Glyceraldehyde 3-phosphate. Reaction R01061 (UM93_03840, UM93_06045), as in step 6 of reaction sequence 2.
4. D-Glyceraldehyde 3-phosphate <=> Glycerone phosphate. Reaction R01015 (UM93_03905), as in step 5 of reaction sequence 2.
5. D-Glyceraldehyde 3-phosphate + Glycerone phosphate <=> D-Fructose 1,6-bisphosphate. Reaction R01068 (UM93_07990, UM93_15390), as in step 4 of reaction sequence 2.
6. D-Fructose 1,6-bisphosphate => D-Fructose 6-phosphate. D-Fructose 1,6-bisphosphate + H2O <=> D-Fructose 6-phosphate + Orthophosphate (R00762, EC 3.1.3.11). Catalysed by fructose-1,6-bisphosphatase II: UM93_00525.
7. D-Fructose 6-phosphate + D-Glyceraldehyde 3-phosphate <=> D-Erythrose 4-phosphate + D-Xylulose 5-phosphate. Reaction R01067 (UM93_03945), as in step 8 of reaction sequence 1.
8. D-Erythrose 4-phosphate + Glycerone phosphate => Sedoheptulose 1,7-bisphosphate. Sedoheptulose 1,7-bisphosphate <=> Glycerone phosphate + D-Erythrose 4-phosphate (R01829, EC 4.1.2.13). Catalysed by fructose-bisphosphate aldolase, class II: UM93_07990, UM93_15390.
9. From the product of step 7: D-Erythrose 4-phosphate + D-Fructose 6-phosphate <=> Sedoheptulose 7-phosphate + D-Glyceraldehyde 3-phosphate. Reaction R08575 (UM93_03940), as in step 7 of reaction sequence 1.
10. From the product of step 8: Sedoheptulose 1,7-bisphosphate => Sedoheptulose 7-phosphate. Reaction R01845. No gene is listed for this step.
11. Sedoheptulose 7-phosphate + D-Glyceraldehyde 3-phosphate <=> D-Ribose 5-phosphate + D-Xylulose 5-phosphate. Reaction R01641 (UM93_03945), as in step 6 of reaction sequence 1.
12. D-Ribose 5-phosphate <=> D-Ribulose 5-phosphate. Reaction R01056 (UM93_05795), as in step 5 of reaction sequence 1.
13. From the product of step 11: D-Xylulose 5-phosphate <=> D-Ribulose 5-phosphate. Reaction R01529 (UM93_03495), as in step 4 of reaction sequence 1.
14. D-Ribulose 5-phosphate => D-Ribulose 1,5-bisphosphate. Reaction R01523. No gene is listed for this step.

Reaction sequence 9 (genes listed for only part of it):
1. Glycine + Lipoylprotein => [Protein]-S8-aminomethyldihydrolipoyllysine + CO2. Reaction R03425. No gene is listed for this step.
2. [Protein]-S8-aminomethyldihydrolipoyllysine + Tetrahydrofolate <=> Dihydrolipoylprotein + 5,10-Methylenetetrahydrofolate + Ammonia (R04125, EC 2.1.2.10). Catalysed by glycine cleavage system T protein (aminomethyltransferase): UM93_09370.
3. Dihydrolipoylprotein => Lipoylprotein. Dihydrolipoylprotein + NAD+ <=> Lipoylprotein + NADH + H+ (R03815, EC 1.8.1.4). Catalysed by dihydrolipoyl dehydrogenase: UM93_03085.
4. From the substrate of step 2: Glycine + Tetrahydrofolate => Ammonia + 5,10-Methylenetetrahydrofolate. Glycine + Tetrahydrofolate + NAD+ <=> 5,10-Methylenetetrahydrofolate + Ammonia + CO2 + NADH + H+ (R01221, EC 1.4.1.27). Catalysed by dihydrolipoyl dehydrogenase: UM93_03085; glycine cleavage system T protein (aminomethyltransferase): UM93_09370; glycine cleavage system H protein: UM93_02715, UM93_09375.

Reaction sequence 10 (genes listed for only part of it):
1. 3-Phospho-D-glycerate => 3-Phosphonooxypyruvate. 3-Phospho-D-glycerate + NAD+ <=> 3-Phosphonooxypyruvate + NADH + H+ (R01513, EC 1.1.1.95). Catalysed by D-3-phosphoglycerate dehydrogenase / 2-oxoglutarate reductase: UM93_06515.
2. 3-Phosphonooxypyruvate => O-Phospho-L-serine. O-Phospho-L-serine + 2-Oxoglutarate <=> 3-Phosphonooxypyruvate + L-Glutamate (R04173, EC 2.6.1.52). Catalysed by phosphoserine aminotransferase: UM93_16330.
3. O-Phospho-L-serine => L-Serine. Reaction R00582. No gene is listed for this step.

Further reactions:
  Acetyl-CoA => Malonyl-CoA. ATP + Acetyl-CoA + HCO3- <=> ADP + Orthophosphate + Malonyl-CoA (R00742, EC 6.4.1.2). Catalysed by acetyl-CoA/propionyl-CoA/long-chain acyl-CoA carboxylase, biotin carboxylase, biotin carboxyl carrier protein: UM93_00840.
  3-Hydroxypropionyl-CoA => Propenoyl-CoA. 3-Hydroxypropionyl-CoA <=> Propenoyl-CoA + H2O (R03045, EC 4.2.1.17). Catalysed by 3-hydroxyacyl-CoA dehydrogenase / enoyl-CoA hydratase / 3-hydroxybutyryl-CoA epimerase: UM93_14820.
  Propanoyl-CoA => (S)-Methylmalonyl-CoA. ATP + Propanoyl-CoA + HCO3- <=> ADP + Orthophosphate + (S)-Methylmalonyl-CoA (R01859, EC 6.4.1.3). Catalysed by acetyl-CoA/propionyl-CoA/long-chain acyl-CoA carboxylase, biotin carboxylase, biotin carboxyl carrier protein: UM93_00840; propionyl-CoA/long-chain acyl-CoA carboxylase carboxyl transferase subunit: UM93_00880.
  Crotonoyl-CoA <=> (S)-3-Hydroxybutanoyl-CoA. (S)-3-Hydroxybutanoyl-CoA <=> Crotonoyl-CoA + H2O (R03026, EC 4.2.1.150, 4.2.1.17). Catalysed by short-chain-enoyl-CoA hydratase: UM93_11025; 3-hydroxyacyl-CoA dehydrogenase / enoyl-CoA hydratase / 3-hydroxybutyryl-CoA epimerase: UM93_14820.
  (S)-3-Hydroxybutanoyl-CoA <=> Acetoacetyl-CoA. (S)-3-Hydroxybutanoyl-CoA + NAD+ <=> Acetoacetyl-CoA + NADH + H+ (R01975, EC 1.1.1.35). Catalysed by 3-hydroxyacyl-CoA dehydrogenase / enoyl-CoA hydratase / 3-hydroxybutyryl-CoA epimerase: UM93_14820.
  Acetoacetyl-CoA <=> Acetyl-CoA. 2 Acetyl-CoA <=> CoA + Acetoacetyl-CoA (R00238, EC 2.3.1.9). Catalysed by acetyl-CoA C-acetyltransferase: UM93_04235, UM93_09865, UM93_14825.
  Pyruvate => Oxaloacetate. ATP + Pyruvate + HCO3- <=> ADP + Orthophosphate + Oxaloacetate (R00344, EC 6.4.1.1). Catalysed by pyruvate carboxylase: UM93_02745.
  Hydrogen peroxide => Oxygen. 2 Hydrogen peroxide <=> Oxygen + 2 H2O (R00009, EC 1.11.1.6). Catalysed by catalase: UM93_10590.
  Glycine => L-Serine. 5,10-Methylenetetrahydrofolate + Glycine + H2O <=> Tetrahydrofolate + L-Serine (R00945, EC 2.1.2.1). Catalysed by glycine hydroxymethyltransferase: UM93_09380, UM93_16845.
  Acetate => Acetyl-CoA. ATP + Acetate + CoA <=> AMP + Diphosphate + Acetyl-CoA (R00235, EC 6.2.1.1). Catalysed by acetyl-CoA synthetase: UM93_11310, UM93_11440, UM93_12405.
  Formate + Tetrahydrofolate => 10-Formyltetrahydrofolate. Tetrahydrofolate + Formate + ATP <=> ADP + Orthophosphate + 10-Formyltetrahydrofolate (R00943, EC 6.3.4.3). Catalysed by formate--tetrahydrofolate ligase: UM93_09330.
  10-Formyltetrahydrofolate => 5,10-Methenyltetrahydrofolate. 5,10-Methenyltetrahydrofolate + H2O <=> 10-Formyltetrahydrofolate + H+ (R01655, EC 3.5.4.9). Catalysed by methylenetetrahydrofolate dehydrogenase (NADP+) / methenyltetrahydrofolate cyclohydrolase: UM93_00020, UM93_16850.
  5,10-Methenyltetrahydrofolate => 5,10-Methylenetetrahydrofolate. 5,10-Methylenetetrahydrofolate + NADP+ <=> 5,10-Methenyltetrahydrofolate + NADPH (R01220, EC 1.5.1.5). Catalysed by methylenetetrahydrofolate dehydrogenase (NADP+) / methenyltetrahydrofolate cyclohydrolase: UM93_00020, UM93_16850.
  5,10-Methylenetetrahydrofolate => 5-Methyltetrahydrofolate. 5-Methyltetrahydrofolate + NAD+ <=> 5,10-Methylenetetrahydrofolate + NADH + H+ (R07168, EC 1.5.1.54). Catalysed by methylenetetrahydrofolate reductase (NADH): UM93_05490.
  Propanoyl-CoA => Propenoyl-CoA. Propanoyl-CoA + Oxygen <=> Propenoyl-CoA + Hydrogen peroxide (R12356, EC 1.3.3.6). Catalysed by acyl-CoA oxidase: UM93_04225.
  3-Oxopropanoate => Acetyl-CoA. 3-Oxopropanoate + CoA + NAD+ <=> Acetyl-CoA + CO2 + NADH + H+ (R00705, EC 1.2.1.18, 1.2.1.27). Catalysed by malonate-semialdehyde dehydrogenase (acetylating) / methylmalonate-semialdehyde dehydrogenase: UM93_00735, UM93_11465.
  3-Oxopropanoate => Acetyl-CoA. 3-Oxopropanoate + CoA + NADP+ <=> Acetyl-CoA + CO2 + NADPH + H+ (R00706, EC 1.2.1.18). Catalysed by malonate-semialdehyde dehydrogenase (acetylating) / methylmalonate-semialdehyde dehydrogenase: UM93_00735, UM93_11465.
  D-Ribose 5-phosphate <=> 5-Phospho-alpha-D-ribose 1-diphosphate. ATP + D-Ribose 5-phosphate <=> AMP + 5-Phospho-alpha-D-ribose 1-diphosphate (R01049, EC 2.7.6.1). Catalysed by ribose-phosphate pyrophosphokinase: UM93_00700, UM93_10615.
  Pyruvate => Acetyl-CoA. Pyruvate + CoA + NAD+ <=> Acetyl-CoA + CO2 + NADH + H+ (R00209, EC 1.2.1.104). Catalysed by pyruvate dehydrogenase E1 component: UM93_06150; dihydrolipoyl dehydrogenase: UM93_03085; pyruvate dehydrogenase E2 component (dihydrolipoyllysine-residue acetyltransferase): UM93_03080.
  Butanoyl-CoA => Crotonoyl-CoA. Butanoyl-CoA + FAD <=> FADH2 + Crotonoyl-CoA (R01175, EC 1.3.3.6). Catalysed by acyl-CoA oxidase: UM93_04225.
  (S)-3-Hydroxybutanoyl-CoA <=> Acetoacetyl-CoA. (S)-3-Hydroxybutanoyl-CoA + NADP+ <=> Acetoacetyl-CoA + NADPH + H+ (R01976, EC 1.1.1.157). Catalysed by 3-hydroxybutyryl-CoA dehydrogenase: UM93_11020.
  2-Oxoglutarate => Succinyl-CoA. 2-Oxoglutarate + CoA + NAD+ <=> Succinyl-CoA + CO2 + NADH + H+ (R08549, EC 1.2.1.105). Catalysed by dihydrolipoyl dehydrogenase: UM93_03085; multifunctional 2-oxoglutarate metabolism enzyme: kgd.
  alpha-D-Glucose 6-phosphate <=> beta-D-Fructose 6-phosphate (R02740, EC 5.3.1.9). Catalysed by glucose-6-phosphate isomerase: UM93_03935.
  L-Serine => Ammonia + Pyruvate. L-Serine <=> Pyruvate + Ammonia (R00220, EC 4.3.1.17, 4.3.1.19). Catalysed by L-serine dehydratase: UM93_09385; threonine dehydratase: UM93_00445.
  D-Gluconic acid => 6-Phospho-D-gluconate. ATP + D-Gluconic acid <=> ADP + 6-Phospho-D-gluconate (R01737, EC 2.7.1.12). Catalysed by gluconokinase: UM93_04460.

This pathway is Carbon metabolism - Psychromicrobium lacuslunae.
KEGG pathway ari01200
Class: Pathway map

Modules complete in this genome:
  Cysteine biosynthesis, serine => cysteine (M00021)
  Citrate cycle, first carbon oxidation, oxaloacetate => 2-oxoglutarate (M00010)
  Citrate cycle, second carbon oxidation, 2-oxoglutarate => oxaloacetate (M00011)
  Glyoxylate cycle (M00012)
  Glycolysis, core module involving three-carbon compounds (M00002)
  Pentose phosphate pathway (Pentose phosphate cycle) (M00004)
  PRPP biosynthesis, ribose-5P => PRPP (M00005)
  Pentose phosphate pathway, oxidative phase, glucose-6P => ribulose-5P (M00006)
  Glycolysis (Embden-Meyerhof pathway), glucose => pyruvate (M00001)
  Pentose phosphate pathway, non-oxidative phase, fructose-6P => ribose-5P (M00007)
  Citrate cycle (TCA cycle, Krebs cycle) (M00009)
  Phosphate acetyltransferase-acetate kinase pathway, acetyl-CoA => acetate (M00579)
  Pyruvate oxidation, pyruvate => acetyl-CoA (M00307)
  Methylcitrate cycle (M00982)
